RNA polymerase - Xanthomonas oryzae pv. oryzae KACC 10331
KEGG pathway xoo03020
Organism: Xanthomonas oryzae pv. oryzae KACC 10331 (Prokaryotes > Bacteria > other Gammaproteobacteria > Xanthomonas)
Projected from a reference pathway through KEGG orthologs, so not all of it need apply to this organism.
Class: Genetic Information Processing > Transcription

[Genes]
rpoB (XOO3591): RNA polymerase beta subunit [K03043; EC 2.7.7.6]
rpoC (XOO3590): RNA polymerase beta' subunit [K03046; EC 2.7.7.6]
rpoA (XOO3558): RNA polymerase alpha subunit [K03040; EC 2.7.7.6]
rpoZ (XOO1148): RNA polymerase omega subunit [K03060; EC 2.7.7.6]
